Exchange and demand reactions in Escherichia coli (genome 562.46724)
Subsystem of BiGGr 562_46724, a genome-scale metabolic model of Escherichia coli (genome 562.46724). It holds 337 reactions.

Boundary reactions, extracellular space, both ways: hydrogenphosphate; carbon dioxide; iron(3+); hydron; manganese(2+); iron(2+); D-glucopyranose; zinc(2+); magnesium(2+); cob(I)alamin(1-); calcium(2+); nickel(2+); copper(2+); selenate; cobalt(2+); water; molybdate; sulfate; ammonium; potassium(1+); sodium(1+); chloride; dioxygen; tungstate; selenite(2-).
Boundary reactions, extracellular space, leaves the system: L-methionine; L-methionine (S)-S-oxide; N-acetyl-D-glucosamine; cellobiose; (R)-carnitine; hypoxanthine; L-isoleucine zwitterion; choline; (S)-lactate; L-leucine zwitterion; D-gluconate; nitrate; L-ornithinium(1+); L-glutamine; L-proline; glycerol; D-mannopyranose; adenine; gamma-aminobutyric acid; acetate; 2-oxoglutarate(2-); L-alanine; L-argininium(1+); L-aspartate(1-); pyruvate; succinate(2-); thymidine; D-ribofuranose; L-tyrosine; cytidine; 2'-deoxycytidine; fumarate(2-); D-glucitol; L-glutamate(1-); guanine; biotinate; 1,4-butanediammonium; spermidine(3+); thymine; xanthosine; 1-(5-hydroxy-2-oxo-2,3-dihydroimidazol-4-yl)urea; uracil; L-valine zwitterion; 7H-xanthine; 2'-deoxyguanosine; aldehydo-L-arabinose; beta-D-fructofuranose; alpha-D-galactose; D-xylopyranose; 2'-deoxyuridine; formate; glycine; dihydrogen; L-lysinium(1+); L-serine; thiamine(1+); L-tryptophan zwitterion; 2'-deoxyinosine; FMN; glutathione disulfide(2-); trimethylamine N-oxide; acetaldehyde; melibiose; sucrose; alpha,alpha-trehalose; palmitoleate; (R)-lactate; myristoleate; hydrogen sulfide; glutathionate(1-); meso-2,6-diaminopimelic acid dizwitterion; N-acetyl-beta-neuraminate; adenosine 5'-monophosphate(2-); dihydroxyacetone; alpha-L-fucose; D-Methionine; L-tartrate(2-); taurine; Maltopentaose; D-glyceraldehyde; D-glucopyranuronate; NMN(-); carbamimidic acid; beta-D-fructofuranose 6-phosphate(2-); L-rhamnopyranose; tetradecanoate; glycolate; D-glucopyranose 6-phosphate(2-); 2-dehydro-3-deoxy-D-gluconate; S-methyl-L-methionine; galactarate(2-); L-idonate; 3H-indole; trans-3-coumarate; acetoacetate; N-acetyl-D-mannosamine; aldehydo-D-galacturonate; adenosine; inosine; sn-glycerol 3-phosphate(2-); butyrate; lactose; octadecanoate; nicotinate; 2'-deoxyadenosine; D-serine; alpha-D-glucosamine 6-phosphate(1-); cadaverine(2+); oleate; cyanate; D-galactonate; glycine betaine; sulfite; L-ascorbic acid; beta-alanine; agmatinium(2+); myo-inositol hexakisphosphate(12-); hydrogenphosphite; hexanoate; L-lyxopyranose; N-Acetylmuramate; decanoate; aldehydo-D-allose; octanoate; 4-(trimethylammonio)butanoate; L-xylulose; GDP(3-); GTP(4-); trimethylammonium; D-fructofuranuronate; Maltotriose; cobinamide; Aerobactin; Coprogen; methane; cobamamide; propionate; nitric oxide; Flavin adenine dinucleotide oxidized; methanol; Fe(III)dicitrate; Fe(III)hydroxamate; Ferrichrome; Fe-enterobactin; Generic ferrioxamine-Fe-III; 3'-AMP(2-); guanosine 3'-monophosphate(2-); 3'-UMP(2-); D-glycerate; (enterobacterial common antigen)x4 core oligosaccharide lipid A.
Boundary reactions, extracellular space, leaves the system: (R)-malate(2-); mercury(2+); ferroheme b(2-); methanesulfonate; 2',3'-cyclic AMP(1-); 2',3'-cyclic GMP(1-); 2',3'-cyclic UMP(1-); sulfonatoacetate; butane-1-sulfonate; ethanesulfonate; tyraminium; IMP(2-); Fe(III)hydoxamate, unloaded; 2,3-diaminopropionate; cadmium(2+); enterobactin; Ferrichrome minus Fe(III); L-cysteinylglycine zwitterion; N,N'-diacetylchitobiose; guanosine 5'-monophosphate(2-); hydrogen peroxide; uridine 5'-monophosphate(2-); pyridoxaminium(1+); fructosyllysine(1+); Phosphoethanolamine KDO(2)-lipid (A); Hepta-acylated core oligosaccharide lipid A (E. coli); ethanolaminium(1+); hexadecanoate; D-glucarate(2-); D-alanine; D-mannitol; maltose; (R)-pantothenate; L-asparagine; citrate(3-); (S)-malate(2-); nitrite; 2-ammonio-2-deoxy-D-glucopyranose; myo-inositol; L-phenylalanine zwitterion; L-threonine zwitterion; uridine; dodecanoate; D-ribofuranose 5-phosphate(2-); glycerol 2-phosphate(2-); Hepta-acylated KDO(2)-lipid (A); cytidine 5'-monophosphate(2-); Maltohexaose; cytosine; ethanol; glycerophosphatidylethanolamine; phenylacetaldehyde; L-histidine zwitterion; dimethyl sulfoxide; (S)-propane-1,2-diol; 3-phenylpropionate; N-acetyl-alpha-D-glucosamine 1-phosphate(2-); galactitol; 1-phosphonato-alpha-D-glucuronate(3-); O-phosphonato-L-threonine(2-); formaldehyde; pyridoxine; N-acetyl-alpha-D-galactosamine; sulfur dioxide; dimethyl sulfide; N-acetyl-alpha-D-galactosamine 1-phosphate(2-); hydrogen cyanide; O(4)-phosphonatotyrosine(2-); UDP-N-acetyl-alpha-D-glucosamine(2-); UDP-N-acetyl-alpha-D-galactosamine(2-); UDP-alpha-D-glucose(2-); UDP-alpha-D-galactose(2-); UDP-alpha-D-glucuronate(3-); 1,4-alpha-D-glucan; O-phosphonato-L-serine(2-); 5'-xanthylate(2-); 2'-deoxyadenosine 5'-monophosphate(2-); 2'-deoxyinosine 5'-phosphate(2-); isethionate; arsenite(3-); thiocyanate; Ferric 2,3-dihydroxybenzoylserine; Ferroxamine minus Fe(3); choline alfoscerate; sn-glycero-3-phosphoglycerol(1-); 1-(sn-glycero-3-O-phosphonato)-1D-myo-inositol; sn-glycero-3-phosphoserine(1-); 2-phenylethanaminium; 3,4-dihydroxyphenylacetaldehyde; L-cysteine zwitterion; guanosine; orotate; 2-(alpha-D-mannosyl)-D-glycerate; L-methionine (R)-S-oxide; 2'-deoxyguanosine 5'-monophosphate(2-); (4-hydroxyphenyl)acetaldehyde; 3-(3-hydroxyphenyl)propanoate; alpha-D-mannose 6-phosphate(2-); Thiosulfate; dinitrogen oxide; Maltotetraose; D-alanyl-D-alanine zwitterion; dTMP(2-); (R)-lipoic acid; pyridoxal; D-glucopyranose 1-phosphate(2-); L-prolinylglycine zwitterion; beta-D-galactose; dUMP(2-); (R)-propane-1,2-diol; superoxide; alpha-D-galactose 1-phosphate(2-); 2'-deoxycytosine 5'-monophosphate(2-); 2',3'-cyclic CMP(1-); 3'-CMP(2-); 7H-purine-2,6,8-triol; shikimate; Coprogen unloaded (no Fe(III)); silver(1+); D-cysteine zwitterion; O-acetyl-L-serine; copper(1+); aerobactinate(3-); dopaminium(1+); D-tartrate(2-); L-galactonate; L-homoserine; (S)-carnitine; L-alanine-D-glutamate-meso-2,6-diaminoheptanedioate-D-alanine; 5-dehydro-D-gluconate; L-alanine-D-glutamate-meso-2,6-diaminoheptanedioate; psicosyllysine(1+); N-Acetyl-D-glucosamine(anhydrous)N-Acetylmuramic acid; propanal; L-alanyl-D-glutamate(1-); S-methyl-5-thio-D-ribofuranose; L-alanyl-L-glutamate(1-); tetracycline zwitterion; minocycline zwitterion; hydroquinone O-beta-D-glucopyranoside; D-xylonate; (2R,4S)-2-methyltetrahydrofuran-2,3,3,4-tetrol; doxorubicin; 3-sulfopropanediol(1-); caesium(1+); Fusidic acid; methylphosphonate(1-); chloramphenicol; novobiocin; 2-deoxy-D-glucopyranose.
Boundary reactions, extracellular space, leaves the system: 6-sulfo-alpha-D-quinovose(1-); N-(4-aminobenzoyl)-L-glutamate; rifampicin; 1-O-methyl-Beta-D-glucuronate; (-)-quinic acid; 3-hydroxypropionate.
Boundary reactions, cytosol, leaves the system: S-adenosyl-4-methylthio-2-oxobutanoate; 5-deoxy-D-ribose; oxamate; ammonioacetaldehyde; p-cresol; (2R,4S)-2-methyltetrahydrofuran-2,3,3,4-tetrol.